Cofactor and Prosthetic Group Metabolism in Faecalibacterium taiwanense
Subsystem of faecalibacterium_taiwanense (brovolia/bacmodel), a genome-scale metabolic model of Faecalibacterium taiwanense. It holds 9 reactions and 11 genes.
The model file names no subsystems; reactions are grouped by the subsystem or pathway that their identifiers have in BiGG, VMH, KEGG or MetaCyc, so a group may be only a fragment of its pathway.

reaction | equation | compartment | EC | gene rule | PMID
4-(cytidine 5'-diphospho)-2-C-methyl-D-erythritol kinase | 4-(cytidine 5'-diphospho)-2-C-methyl-D-erythritol + ATP → 2-phospho-4-(cytidine 5'-diphospho)-2-C-methyl-D-erythritol + ADP + H+ | cytosol | - | DHCEFBOC_00223 | -
ATP:GTP 3'-diphosphotransferase | ATP + GTP → AMP + Guanosine 3'-diphosphate 5'-triphosphate + H+ | cytosol | 2.7.6.5 | DHCEFBOC_00692 or DHCEFBOC_01928 | -
Nicotinamide ribonucleotide phosphohydrolase | H2O + NMN → Phosphate + N Ribosylnicotinamide | cytosol | - | DHCEFBOC_01159 | -
Purine-nucleoside phosphorylase | Phosphate + N Ribosylnicotinamide ⇌ Nicotinamide + Alpha-D-Ribose 1-phosphate + H+ | cytosol | - | DHCEFBOC_00674 | -
Nucleotide phosphatase | Nicotinate D-ribonucleoside + Phosphate ⇌ Nicotinate + Alpha-D-Ribose 1-phosphate + H+ | cytosol | - | DHCEFBOC_00674 | -
Hydrogen peroxide reductase (thioredoxin) | Hydrogen peroxide + Reduced thioredoxin → 2 H2O + Oxidized thioredoxin | cytosol | 1.11.1.15, 1.11.1.16 | DHCEFBOC_01340 or DHCEFBOC_01926 or DHCEFBOC_01936 | -
Thiazole phosphate synthesis | ATP + L-Cysteine + 1-deoxy-D-xylulose 5-phosphate + L-Tyrosine → 4-Hydroxy-benzyl alcohol + 4-Methyl-5-(2-phosphoethyl)-thiazole + L-Alanine + AMP + CO2 + H2O + Diphosphate + H+ | cytosol | - | DHCEFBOC_00257 or DHCEFBOC_00767 | -
GcvH-L complex ADP ribosylation | N-Lipoyl gcvh-L protein + Nicotinamide adenine dinucleotide → N-Lipoyl ADP-ribose gcvh-L protein + Nicotinamide | cytosol | - | - | -
GcvH-L complex reverse ADP ribosylation | N-Lipoyl ADP-ribose gcvh-L protein + H2O → ADPribose + N-Lipoyl gcvh-L protein + H+ | cytosol | - | DHCEFBOC_00504 | -

Genes: DHCEFBOC_00223, DHCEFBOC_00504, DHCEFBOC_00692, DHCEFBOC_01928, DHCEFBOC_01159, DHCEFBOC_00674, DHCEFBOC_01340, DHCEFBOC_01926, DHCEFBOC_01936, DHCEFBOC_00257, DHCEFBOC_00767